# Cardiolipin Biosynthesis CL(16:0/20:0/22:0/22:0) (SMP0206934)

Organism: Homo sapiens
Category: Metabolite Pathway / Metabolic

## Description
Cardiolipin (CL) is an important component of the inner mitochondrial membrane where it constitutes about 20% of the total lipid composition. It is essential for the optimal function of numerous enzymes that are involved in mitochondrial energy metabolism (Wikipedia). Cardiolipin biosynthesis occurs mainly in the mitochondria, but there also exists an alternative synthesis route for CDP-diacylglycerol that takes place in the endoplasmic reticulum. This second route may supplement this pathway. All membrane-localized enzymes are coloured dark green in the image. First, dihydroxyacetone phosphate (or glycerone phosphate) from glycolysis is used by the cytosolic enzyme glycerol-3-phosphate dehydrogenase [NAD(+)] to synthesize sn-glycerol 3-phosphate. Second, the mitochondrial outer membrane enzyme glycerol-3-phosphate acyltransferase esterifies an acyl-group to the sn-1 position of sn-glycerol 3-phosphate to form 1-acyl-sn-glycerol 3-phosphate (lysophosphatidic acid or LPA). Third, the enzyme 1-acyl-sn-glycerol-3-phosphate acyltransferase converts LPA into phosphatidic acid (PA or 1,2-diacyl-sn-glycerol 3-phosphate) by esterifying an acyl-group to the sn-2 position of the glycerol backbone. PA is then transferred to the inner mitochondrial membrane to continue cardiolipin synthesis. Fourth, magnesium-dependent phosphatidate cytidylyltransferase catalyzes the conversion of PA into CDP-diacylglycerol. Fifth, CDP-diacylglycerol--glycerol-3-phosphate 3-phosphatidyltransferase synthesizes phosphatidylglycerophosphate (PGP). Sixth, phosphatidylglycerophosphatase and protein-tyrosine phosphatase dephosphorylates PGP to form phosphatidylglycerol (PG). Last, cardiolipin synthase catalyzes the synthesis of cardiolipin by transferring a phosphatidyl group from a second CDP-diacylglycerol to PG. It requires a divalent metal cation cofactor.

## Proteins
Glycerol-3-phosphate dehydrogenase [NAD(+)], cytoplasmic (GPD1, P21695); 1-Acyl-sn-glycerol-3-phosphate acyltransferase epsilon (AGPAT5, Q9NUQ2); Phosphatidate cytidylyltransferase 2 (CDS2, O95674); CDP-diacylglycerol--glycerol-3-phosphate 3-phosphatidyltransferase, mitochondrial (PGS1, Q32NB8); Phosphatidylglycerophosphatase and protein-tyrosine phosphatase 1 (PTPMT1, Q8WUK0); Cardiolipin synthase (CRLS1, Q9UJA2); Glycerol-3-phosphate acyltransferase

## Genes in the diagram
GPAM

## Metabolites
CDP-DG(16:0/20:0); CDP-DG(22:0/22:0); CL(16:0/20:0/22:0/22:0); Coenzyme A; Cytidine monophosphate; Cytidine triphosphate; Dihydroxyacetone phosphate; Eicosanoyl-CoA; Glycerol 3-phosphate; Hydrogen Ion; LysoPA(16:0/0:0); NAD; NADH; PA(16:0/20:0); PG(16:0/16:0); PGP(16:0/20:0); Phosphate; Pyrophosphate; Water

## Reactions among these elements
1. Dihydroxyacetone phosphate + NADH => Glycerol 3-phosphate + NAD; catalyst: Glycerol-3-phosphate dehydrogenase [NAD(+)], cytoplasmic (GPD1)
2. CDP-DG(16:0/20:0) + Glycerol 3-phosphate => PGP(16:0/20:0) + Cytidine monophosphate; catalyst: CDP-diacylglycerol--glycerol-3-phosphate 3-phosphatidyltransferase, mitochondrial
3. LysoPA(16:0/0:0) + Eicosanoyl-CoA => Coenzyme A + PA(16:0/20:0); catalyst: 1-Acyl-sn-glycerol-3-phosphate acyltransferase epsilon

## References
PMID 16678169, PMID 21173190, PMID 22409430, PMID 16460752, PMID 24549054, PMID 7772607, PMID 14702039, PMID 17974005